AGORA2 Staphylococcus aureus NN54: Histidine metabolism
Organism: Staphylococcus aureus NN54
17 reactions and 16 genes.

- ATP + 5-Phospho-alpha-D-ribose 1-diphosphate => Diphosphate + 1-(5-Phosphoribosyl)-ATP in the cytosol. ATP phosphoribosyltransferase (EC 2.4.2.17), encoded by 1161392.3.1711_2.peg. MetaNetX MNXR68424.
- Water + 1-(5-Phosphoribosyl)-ATP => proton + Diphosphate + 1-(5-Phosphoribosyl)-AMP in the cytosol. phosphoribosyl-ATP pyrophosphatase (EC 3.6.1.31), encoded by 1161392.3.1719_5_4.peg. MetaNetX MNXR4426.
- Water + 1-(5-Phosphoribosyl)-AMP => 1-(5-Phosphoribosyl)-5-[(5-phosphoribosylamino)methylideneamino]imidazole-4-carboxamide in the cytosol. phosphoribosyl-AMP cyclohydrolase (EC 3.5.4.19), encoded by 1161392.3.1719_5_4.peg. MetaNetX MNXR4424.
- 1-(5-Phosphoribosyl)-5-[(5-phosphoribosylamino)methylideneamino]imidazole-4-carboxamide <=> 5-[(5-phospho-1-deoxyribulos-1-ylamino)methylideneamino]-1-(5-phosphoribosyl)imidazole-4-carboxamide in the cytosol. 1-(5-phosphoribosyl)-5-[(5-phosphoribosylamino)methylideneamino)imidazole-4-carboxamide isomerase (EC 5.3.1.16), encoded by 1161392.3.1717_6.peg. MetaNetX MNXR4439.
- L-glutamine + 5-[(5-phospho-1-deoxyribulos-1-ylamino)methylideneamino]-1-(5-phosphoribosyl)imidazole-4-carboxamide => 5-Amino-1-(5-Phospho-D-ribosyl)imidazole-4-carboxamide + D-erythro-1-(Imidazol-4-yl)glycerol 3-phosphate + L-glutamate + proton in the cytosol. Imidazole-glycerol-3-phosphate synthase (EC 2.4.2.-), encoded by 1161392.3.1716_7.peg. MetaNetX MNXR31741.
- D-erythro-1-(Imidazol-4-yl)glycerol 3-phosphate => Water + 3-(Imidazol-4-yl)-2-oxopropyl phosphate in the cytosol. imidazoleglycerol-phosphate dehydratase (EC 4.2.1.19), encoded by 1161392.3.1715_8.peg. MetaNetX MNXR3090.
- 2-Oxoglutarate + L-Histidinol phosphate <=> L-glutamate + 3-(Imidazol-4-yl)-2-oxopropyl phosphate in the cytosol. Histidinol-phosphate aminotransferase (EC 2.6.1.9), encoded by NN54_RS07675 and NN54_RS09205. MetaNetX MNXR31722.
- Water + L-Histidinol phosphate => L-Histidinol + hydrogenphosphate in the cytosol. histidinol-phosphatase (EC 3.1.3.15), no gene assigned. MetaNetX MNXR2969.
- Water + L-Histidinol + 2 Nicotinamide adenine dinucleotide => 3 proton + L-histidine + 2 Nicotinamide adenine dinucleotide - reduced in the cytosol. histidinol dehydrogenase (EC 1.1.1.23), encoded by 1161392.3.1713_15.peg. MetaNetX MNXR2968.
- L-histidine => Ammonium + Urocanate in the cytosol. Histidase (EC 4.3.1.3), encoded by NN54_RS08990. MetaNetX MNXR83116.
- Water + Urocanate => 4-Imidazolone-5-propanoate in the cytosol. Urocanase (EC 4.2.1.49), encoded by NN54_RS07155. KEGG R02914; MetaNetX MNXR105150.
- 4-Imidazolone-5-propanoate + Water => N-Formimidoyl-L-glutamate + proton in the cytosol. Imidazolonepropionase (EC 3.5.2.7), encoded by NN54_RS07150. Rhea 23663; KEGG R02288; MetaNetX MNXR100896.
- N-Formimidoyl-L-glutamate + Water + proton => Formamide + L-glutamate in the cytosol. formimidoylglutamase (EC 3.5.3.8), encoded by NN54_RS07170. MetaNetX MNXR33152.
- L-Histidinol + Nicotinamide adenine dinucleotide <=> proton + L-Histidinal + Nicotinamide adenine dinucleotide - reduced in the cytosol. L-histidinol:NAD+ oxidoreductase, encoded by NN54_RS09200. MetaNetX MNXR58251.
- Water + L-Histidinal + Nicotinamide adenine dinucleotide => 2 proton + L-histidine + Nicotinamide adenine dinucleotide - reduced in the cytosol. L-histidinal:NAD+ oxidoreductase, encoded by NN54_RS09200. MetaNetX MNXR59227.
- Water + imidazole-4-acetaldehyde + Nicotinamide adenine dinucleotide => 2 proton + imidazol-4-ylacetate + Nicotinamide adenine dinucleotide - reduced in the cytosol. Imidazole Acetaldeyde Dehydrogenase (EC 1.2.1.3), encoded by NN54_RS11415 or NN54_RS05615. Rhea 31062; KEGG R04065; MetaNetX MNXR95745.
- Water + Indole-3-acetamide => indole-3-acetate + Ammonium in the cytosol. iad[c] amidohydrolase (EC 3.5.1.4), encoded by NN54_RS06215. MetaNetX MNXR81679.